One subsystem of GCA_036503815.1 (dienerlab/2026_strain_course), a genome-scale metabolic model of an organism or community that the file does not name: 23 reactions and 8 genes.

- H2O + NADP + 2,5-Dioxopentanoate <=> 2 H+ + NADPH + 2-Oxoglutarate in the cytosol. 2,5-dioxopentanoate:NADP+ 5-oxidoreductase (EC 1.2.1.3), encoded by AP027764_1_1132 or AP027764_1_131 or AP027764_1_2346 or AP027764_1_2454 or AP027764_1_2478 or AP027764_1_2542 or AP027764_1_2605 or AP027764_1_3505.
- H2O + NAD + Acetaldehyde => 2 H+ + NADH + Acetate in the cytosol. Acetaldehyde:NAD+ oxidoreductase (EC 1.2.1.3), encoded by AP027764_1_1132 or AP027764_1_131 or AP027764_1_2346 or AP027764_1_2454 or AP027764_1_2478 or AP027764_1_2542 or AP027764_1_2605 or AP027764_1_3505.
- 2 H+ + NADH + beta-Alanine <=> H2O + NAD + 3-Aminopropanal in the cytosol. 3-aminopropanal:NAD+ oxidoreductase (EC 1.2.1.3), encoded by AP027764_1_1132 or AP027764_1_131 or AP027764_1_2346 or AP027764_1_2454 or AP027764_1_2478 or AP027764_1_2542 or AP027764_1_2605 or AP027764_1_3505.
- H2O + NAD + D-Glyceraldehyde => 2 H+ + NADH + Glycerate in the cytosol. D-Glyceraldehyde:NAD+ oxidoreductase (EC 1.2.1.3), encoded by AP027764_1_1132 or AP027764_1_131 or AP027764_1_2346 or AP027764_1_2454 or AP027764_1_2478 or AP027764_1_2542 or AP027764_1_2605 or AP027764_1_3505.
- H2O + NADP + 4-Aminobutanal => 2 H+ + NADPH + GABA in the cytosol. 4-Aminobutyraldehyde:NAD+ oxidoreductase (EC 1.2.1.3), encoded by AP027764_1_1132 or AP027764_1_131 or AP027764_1_2346 or AP027764_1_2454 or AP027764_1_2478 or AP027764_1_2542 or AP027764_1_2605 or AP027764_1_3505.
- H2O + NAD + 4-Aminobutanal => 2 H+ + NADH + GABA in the cytosol. 4-aminobutanal:NAD+ 1-oxidoreductase (EC 1.2.1.3), encoded by AP027764_1_1132 or AP027764_1_131 or AP027764_1_2346 or AP027764_1_2454 or AP027764_1_2478 or AP027764_1_2542 or AP027764_1_2605 or AP027764_1_3505.
- H2O + NAD + Indoleacetaldehyde <=> 2 H+ + NADH + Indoleacetate in the cytosol. Indole-3-acetaldehyde:NAD+ oxidoreductase (EC 1.2.1.3), encoded by AP027764_1_1132 or AP027764_1_131 or AP027764_1_2346 or AP027764_1_2454 or AP027764_1_2478 or AP027764_1_2542 or AP027764_1_2605 or AP027764_1_3505.
- H2O + NAD + 2-Propyn-1-al <=> 2 H+ + NADH + Propynoate in the cytosol. 2-Propyn-1-al:NAD+ oxidoreductase (EC 1.2.1.3), encoded by AP027764_1_1132 or AP027764_1_131 or AP027764_1_2346 or AP027764_1_2454 or AP027764_1_2478 or AP027764_1_2542 or AP027764_1_2605 or AP027764_1_3505.
- 2 H2O + NAD + Glucurone => 3 H+ + NADH + D-Glucarate in the cytosol. D-Glucuronolactone:NAD+ oxidoreductase (EC 1.2.1.3), encoded by AP027764_1_1132 or AP027764_1_131 or AP027764_1_2346 or AP027764_1_2454 or AP027764_1_2478 or AP027764_1_2542 or AP027764_1_2605 or AP027764_1_3505.
- H2O + NAD + 4-Trimethylammoniobutanal <=> 2 H+ + NADH + gamma-butyrobetaine in the cytosol. 4-Trimethylammoniobutanal:NAD+ 1-oxidoreductase (EC 1.2.1.3), encoded by AP027764_1_1132 or AP027764_1_131 or AP027764_1_2346 or AP027764_1_2454 or AP027764_1_2478 or AP027764_1_2542 or AP027764_1_2605 or AP027764_1_3505.
- H2O + NAD + Protocatechuatealdehyde <=> 2 H+ + NADH + Homoprotocatechuate in the cytosol. 3,4-Dihydroxyphenylacetaldehyde:NAD+ oxidoreductase (EC 1.2.1.3), encoded by AP027764_1_1132 or AP027764_1_131 or AP027764_1_2346 or AP027764_1_2454 or AP027764_1_2478 or AP027764_1_2542 or AP027764_1_2605 or AP027764_1_3505.
- H2O + NAD + 3-Oxo-2-methylpropanoate <=> 2 H+ + NADH + Methylmalonate in the cytosol. (S)-Methylmalonate semialdehyde:NAD+ oxidoreductase (EC 1.2.1.3), encoded by AP027764_1_1132 or AP027764_1_131 or AP027764_1_2346 or AP027764_1_2454 or AP027764_1_2478 or AP027764_1_2542 or AP027764_1_2605 or AP027764_1_3505.
- H2O + NAD + Imidazole acetaldehyde <=> 2 H+ + NADH + 4-Imidazoleacetate in the cytosol. Imidazole acetaldehyde:NAD+ oxidoreductase (EC 1.2.1.3), encoded by AP027764_1_1132 or AP027764_1_131 or AP027764_1_2346 or AP027764_1_2454 or AP027764_1_2478 or AP027764_1_2542 or AP027764_1_2605 or AP027764_1_3505.
- H2O + NAD + 3alpha,7alpha-Dihydroxy-5beta-cholestan-26-al <=> 2 H+ + NADH + 3alpha,7alpha-Dihydroxy-5beta-cholestanate in the cytosol. 3alpha,7alpha-Dihydroxy-5beta-cholestan-26-al:NAD+ oxidoreductase (EC 1.2.1.3), encoded by AP027764_1_1132 or AP027764_1_131 or AP027764_1_2346 or AP027764_1_2454 or AP027764_1_2478 or AP027764_1_2542 or AP027764_1_2605 or AP027764_1_3505.
- H2O + NAD + 3,4-Dihydroxymandelaldehyde <=> 2 H+ + NADH + Dihydroxymandelic acid in the cytosol. 3,4-Dihydroxymandelaldehyde:NAD+ oxidoreductase (EC 1.2.1.3), encoded by AP027764_1_1132 or AP027764_1_131 or AP027764_1_2346 or AP027764_1_2454 or AP027764_1_2478 or AP027764_1_2542 or AP027764_1_2605 or AP027764_1_3505.
- H2O + NAD + 3-Methoxy-4-hydroxyphenylglycolaldehyde <=> 2 H+ + NADH + Vanillylmandelic acid in the cytosol. 3-Methoxy-4-hydroxyphenylglycolaldehyde:NAD+ oxidoreductase (EC 1.2.1.3), encoded by AP027764_1_1132 or AP027764_1_131 or AP027764_1_2346 or AP027764_1_2454 or AP027764_1_2478 or AP027764_1_2542 or AP027764_1_2605 or AP027764_1_3505.
- H2O + NAD + 5-Hydroxyindoleacetaldehyde <=> 2 H+ + NADH + 5-Hydroxyindoleacetate in the cytosol. 5-Hydroxyindoleacetaldehyde:NAD+ oxidoreductase (EC 1.2.1.3), encoded by AP027764_1_1132 or AP027764_1_131 or AP027764_1_2346 or AP027764_1_2454 or AP027764_1_2478 or AP027764_1_2542 or AP027764_1_2605 or AP027764_1_3505.
- H2O + NAD + N4-Acetylaminobutanal <=> 2 H+ + NADH + 4-Acetamidobutanoate in the cytosol. N4-Acetylaminobutanal:NAD+ oxidoreductase (EC 1.2.1.3), encoded by AP027764_1_1132 or AP027764_1_131 or AP027764_1_2346 or AP027764_1_2454 or AP027764_1_2478 or AP027764_1_2542 or AP027764_1_2605 or AP027764_1_3505.
- H2O + NAD + 2-Chloroethanal <=> 2 H+ + NADH + Chloroacetic acid in the cytosol. Chloroacetaldehyde:NAD+ oxidoreductase (EC 1.2.1.4), encoded by AP027764_1_1132 or AP027764_1_131 or AP027764_1_2346 or AP027764_1_2454 or AP027764_1_2478 or AP027764_1_2542 or AP027764_1_2605 or AP027764_1_3505.
- H2O + NAD + Perillaldehyde <=> 2 H+ + NADH + Perillic acid in the cytosol. Aldehyde:NAD+ oxidoreductase (EC 1.2.1.3), encoded by AP027764_1_1132 or AP027764_1_131 or AP027764_1_2346 or AP027764_1_2454 or AP027764_1_2478 or AP027764_1_2542 or AP027764_1_2605 or AP027764_1_3505.
- H2O + NAD + octanal <=> 2 H+ + NADH + octanoate in the cytosol. 1-octanal dehydrogenase (NAD+) (EC 1.2.1.3), encoded by AP027764_1_1132 or AP027764_1_131 or AP027764_1_2346 or AP027764_1_2454 or AP027764_1_2478 or AP027764_1_2542 or AP027764_1_2605 or AP027764_1_3505.
- H2O + NAD + 1-Octanal <=> 2 H+ + NADH + octanoate in the cytosol. fatty aldehyde dehydrogenase (EC 1.2.1.3), encoded by AP027764_1_1132 or AP027764_1_131 or AP027764_1_2346 or AP027764_1_2454 or AP027764_1_2478 or AP027764_1_2542 or AP027764_1_2605 or AP027764_1_3505.
- H2O + NAD + 3-Butyn-1-al <=> 2 H+ + NADH + 3-Butynoate in the cytosol. 3-Butyn-1-al:NAD+ oxidoreductase (EC 1.2.1.3), encoded by AP027764_1_1132 or AP027764_1_131 or AP027764_1_2346 or AP027764_1_2454 or AP027764_1_2478 or AP027764_1_2542 or AP027764_1_2605 or AP027764_1_3505.

Genes: AP027764_1_1132, AP027764_1_131, AP027764_1_2346, AP027764_1_2454, AP027764_1_2478, AP027764_1_2542, AP027764_1_2605, AP027764_1_3505

Subsystem: hypotaurine degradation